One subsystem of KBase model GCF_000240185.1, a genome-scale metabolic model of Klebsiella pneumoniae subsp. pneumoniae HS11286: 7 reactions and 6 genes.
The model file names no subsystems; reactions are grouped by the subsystem or pathway that their identifiers have in BiGG, VMH, KEGG or MetaCyc, so a group may be only a fragment of its pathway.

1. ATP:4-amino-5-hydroxymethyl-2-methylpyrimidine 5-phosphotransferase, EC 2.7.1.49
   ATP + Toxopyrimidine <-> ADP + H+ + 4-Amino-5-phosphomethyl-2-methylpyrimidine  (cytosol)
   Genes: KPHS_36100
   KEGG R03471

2. ATP:4-amino-2-methyl-5-phosphomethylpyrimidine phosphotransferase, EC 2.7.4.7
   ATP + H+ + 4-Amino-5-phosphomethyl-2-methylpyrimidine <-> ADP + 4-Amino-2-methyl-5-diphosphomethylpyrimidine  (cytosol)
   Genes: KPHS_36100
   KEGG R04509

3. 2-methyl-4-amino-5-hydroxymethylpyrimidine-diphosphate:4-methyl-5-(2-phosphoethyl)-thiazole 2-methyl-4-aminopyridine-5-methenyltransferase, EC 2.5.1.3
   4-Methyl-5--2-phosphoethyl-thiazole + 4-Amino-2-methyl-5-diphosphomethylpyrimidine <-> PPi + Thiamine phosphate  (cytosol)
   Genes: KPHS_02120
   KEGG R03223

4. ATP:thiamin-phosphate phosphotransferase, EC 2.7.4.16
   ATP + H+ + Thiamine phosphate <-> ADP + TPP  (cytosol)
   Genes: KPHS_11090
   KEGG R00617

5. ATP:thiamine phosphotransferase, EC 2.7.1.89
   ATP + Thiamin <-> ADP + H+ + Thiamine phosphate  (cytosol)
   Genes: KPHS_19820
   KEGG R02134

6. 1-Deoxy-D-xylulose-5-phosphate pyruvate-lyase (carboxylating), EC 2.2.1.7
   Pyruvate + H+ + Glyceraldehyde3-phosphate -> CO2 + 1-deoxy-D-xylulose5-phosphate  (cytosol)
   Genes: KPHS_11120
   KEGG R05636

7. ATP:4-methyl-5-(2-hydroxyethyl)-thiazole 2-phosphotransferase, EC 2.7.1.50
   ATP + 4-Methyl-5--2-hydroxyethyl-thiazole <-> ADP + H+ + 4-Methyl-5--2-phosphoethyl-thiazole  (cytosol)
   Genes: KPHS_36110
   KEGG R04448

Subsystem: Thiamine metabolism